Reactions with no subsystem in Atopobium rimae ATCC 49626
Subsystem of AGORA 1.03 Atopobium rimae ATCC 49626, a genome-scale metabolic model of Atopobium rimae ATCC 49626. It holds 3 reactions and 11 genes.

reaction | equation | compartment | EC | gene rule | PMID
ATP synthase (four protons for one ATP) | ADP [cytosol] + 4 H+ [extracellular space] + phosphate [cytosol] => ATP [cytosol] + H2O [cytosol] + 3 H+ [cytosol] | several | - | 553184.4.peg.520 and 553184.4.peg.521 and 553184.4.peg.522 and 553184.4.peg.523 and 553184.4.peg.524 and 553184.4.peg.525 and 553184.4.peg.526 and 553184.4.peg.527 | -
cytochrome oxidase bd (ubiquinol-8: 2 protons) | 2 H+ [cytosol] + 0.5 O2 [cytosol] + Ubiquinol-8 [cytosol] => H2O [cytosol] + 2 H+ [extracellular space] + Ubiquinone-8 [cytosol] | several | - | unknown genes and g.2245.peg.886 and unknown genes and (g.2245.peg.801 or g.2245.peg.872) | -
biomass339 | 0.0030965 10-Formyltetrahydrofolate + 0.0030965 2-Demethylmenaquinone 8 + 0.0030965 5-Methyltetrahydrofolate + 0.0030965 acyl carrier protein + 0.025011 Peptidoglycan polymer (n subunits) + 0.0030965 Adenosylcobalamin + 0.42793 L-alanine + 0.0030965 S-Adenosyl-L-methionine + 0.2467 L-argininium(1+) + 0.20083 L-asparagine + 0.20083 L-aspartate(1-) + 40.1102 ATP + 0.0030965 calcium(2+) + 0.0030965 Chloride + 0.010648 cardiolipin (tetraoctadecanoyl, n-C18:0) + 0.010648 cardiolipin (14-methyl-hexadecanoyl, anteiso-C17) + 0.010648 cardiolipin (15-methyl-hexadecanoyl, iso-C17) + 0.0030965 CoA + 0.0030965 Co2+ + 0.025011 core oligosaccharide lipid A + 0.084104 CTP + 0.0030965 Cu2+ + 0.076146 L-cysteine + 0.016257 dATP + 0.015784 dCTP + 0.015784 dGTP + DNA replication + 0.016257 dTTP + 0.0030965 FAD + 0.0030965 Fe2+ + 0.0030965 Fe3+ + 0.21909 L-glutamine + 0.21909 L-glutamate(1-) + 0.50987 Glycine + 0.0030965 Reduced glutathione + 0.13541 GTP + 35.5403 H2O + 0.079264 L-histidine + 0.2418 L-isoleucine + 0.0030965 potassium + 0.37539 L-leucine + 0.28544 L-lysinium(1+) + 0.1278 L-methionine + 0.0030965 magnesium + 0.0030965 Mn2+ + 0.0030965 Menaquinone 8 + 0.0030965 NAD+ + 0.0030965 NADP+ + 0.010648 phosphatidylethanolamine (dioctadecanoyl, n-C18:0) + 0.010648 Phosphatidylethanolamine (14-methyl-hexadecanoyl, anteiso-C17) + 0.010648 Phosphatidylethanolamine (15-methyl-hexadecanoyl, iso-C17) + 0.010648 Phosphatidylglycerol (dioctadecanoyl, n-C18:0) + 0.010648 Phosphatidylglycerol (14-methyl-hexadecanoyl, anteiso-C17) + 0.010648 Phosphatidylglycerol (15-methyl-hexadecanoyl, iso-C17) + 0.15452 L-phenylalanine + 0.0030965 Protoheme + 0.18435 L-proline + Protein biosynthesis + 0.0030965 Putrescine + 0.0030965 Pyridoxal 5-phosphate + 0.0030965 Ubiquinone-8 + 0.0030965 Riboflavin + RNA transcription + 0.17946 L-serine + 0.0030965 Siroheme + 0.0030965 sulfate + 0.0030965 Spermidine + 0.0030965 5,6,7,8-Tetrahydrofolate + 0.0030965 Thiamine diphosphate + 0.21107 L-threonine + 0.047202 L-tryptophan + 0.12068 L-tyrosine + 0.025011 Undecaprenyl diphosphate + 0.090832 UTP + 0.35223 L-valine + 0.0030965 Zinc => 0.025011 Peptidoglycan polymer (n-1 subunits) + 40 ADP + 0.0030965 apoprotein + Produced biomass + 0.0030965 Cobinamide + 0.0030965 5,6-Dimethylbenzimidazole + 40 H+ + 39.9969 phosphate + 0.4846 Diphosphate | cytosol | - | - | -